Pentose phosphate pathway in Streptomyces albus J1074
Subsystem of Path2Models BMID000000142451, a genome-scale metabolic model of Streptomyces albus J1074. It holds 22 reactions and 25 genes.
The model assigns no subsystems; reactions are grouped by the KEGG pathway of their KEGG reaction, so a group may be only a fragment of its pathway. Arrows are two-way because the pipeline did not curate directions.

reaction | equation | compartment | EC | gene rule | PMID
MNXR2184_i: D-fructose-1,6-bisphosphate D-glyceraldehyde-3-phosphate-lyase (glycerone-phosphate-forming) | D-fructofuranose 1,6-bisphosphate(4-) ⇌ D-glyceraldehyde 3-phosphate + glycerone phosphate | intracellular | 4.1.2.13 | XNR_2411 or XNR_3195 | -
MNXR1488_i: 2-dehydro-3-deoxy-D-gluconate-6-phosphate D-glyceraldehyde-3-phosphate-lyase | pyruvate + D-glyceraldehyde 3-phosphate ⇌ 2-dehydro-3-deoxy-6-phosphonato-D-gluconate(3-) | intracellular | 4.1.2.-, 4.1.2.14 | XNR_4585 | -
MNXR1485_i: ATP:2-dehydro-3-deoxy-D-gluconate 6-phosphotransferase | H(+) + 2-dehydro-3-deoxy-6-phosphonato-D-gluconate(3-) + ADP ⇌ ATP + 2-dehydro-3-deoxy-D-gluconate | intracellular | 2.7.1.45 | XNR_4070 | -
MNXR1794_i: 2-deoxy-D-ribose-5-phosphate acetaldehyde-lyase (D-glyceraldehyde-3-phosphate-forming) | D-glyceraldehyde 3-phosphate + acetaldehyde ⇌ 2-deoxy-D-ribofuranose 5-phosphate(2-) | intracellular | 4.1.2.4 | XNR_4008 | -
MNXR34453_i: R02750 | H(+) + 2-deoxy-D-ribofuranose 5-phosphate(2-) + ADP ⇌ ATP + Deoxyribose | intracellular | 2.7.1.15 | XNR_0371 or XNR_4847 | -
MNXR56324_i: Sedoheptulose-7-phosphate:D-glyceraldehyde-3-phosphate glycolaldehyde transferase | sedoheptulose 7-phosphate(2-) + D-glyceraldehyde 3-phosphate ⇌ D-xylulose 5-phosphate(2-) + D-ribose 5-phosphate | intracellular | 2.2.1.1 | XNR_0245 or XNR_0246 or XNR_4929 | -
MNXR55861_i: ATP:D-ribose-5-phosphate diphosphotransferase | H(+) + AMP + 5-phosphoribosyl diphosphate ⇌ ATP + D-ribose 5-phosphate | intracellular | 2.7.6.1 | XNR_2061 | -
MNXR57089_i: ATP:D-ribose 5-phosphotransferase | H(+) + ADP + D-ribose 5-phosphate ⇌ ATP + beta-D-ribose | intracellular | 2.7.1.15 | XNR_0371 or XNR_4847 | -
MNXR55894_i: D-ribose-5-phosphate aldose-ketose-isomerase | D-ribulose 5-phosphate(2-) ⇌ D-ribose 5-phosphate | intracellular | 5.3.1.20, 5.3.1.6 | XNR_4316 | -
MNXR55844_i: D-Ribose 1,5-phosphomutase | alpha-D-ribose 1-phosphate(2-) ⇌ D-ribose 5-phosphate | intracellular | 5.4.2.2, 5.4.2.7 | XNR_5582 | -
MNXR4653_i: D-Ribulose-5-phosphate 3-epimerase | D-xylulose 5-phosphate(2-) ⇌ D-ribulose 5-phosphate(2-) | intracellular | 5.1.3.1 | XNR_5386 | -
MNXR2793_i: 6-phospho-D-gluconate:NADP+ 2-oxidoreductase (decarboxylating) | CO(2) + D-ribulose 5-phosphate(2-) + NADPH ⇌ 6-phosphonatooxy-D-gluconate + NADP(+) | intracellular | 1.1.1.-, 1.1.1.44 | XNR_3007 or XNR_5637 | -
MNXR4190_i: 6-Phospho-D-glucono-1,5-lactone lactonohydrolase | H2O + 6-O-phosphono-D-glucono-1,5-lactone ⇌ H(+) + 6-phosphonatooxy-D-gluconate | intracellular | 3.1.1.31 | XNR_4925 | -
MNXR2794_i: ATP:D-Gluconate 6-phosphotransferase | H(+) + 6-phosphonatooxy-D-gluconate + ADP ⇌ ATP + D-gluconate | intracellular | 2.7.1.12 | XNR_5146 | -
MNXR2456_i: D-glucose-6-phosphate:NADP+ 1-oxidoreductase | H(+) + 6-O-phosphono-D-glucono-1,5-lactone + NADPH ⇌ NADP(+) + beta-D-glucose 6-phosphate(2-) | intracellular | 1.1.1.49 | XNR_0141 or XNR_4927 | -
MNXR6501_i: alpha-D-Glucose 6-phosphate ketol-isomerase | alpha-D-glucose 6-phosphate(2-) ⇌ beta-D-glucose 6-phosphate(2-) | intracellular | 5.1.3.15, 5.3.1.9 | XNR_4924 | -
MNXR35646_i: D-Fructose 6-phosphate:D-glyceraldehyde-3-phosphate glycolaldehyde transferase | D-xylulose 5-phosphate(2-) + D-erythrose 4-phosphate(2-) ⇌ D-glyceraldehyde 3-phosphate + beta-D-fructofuranose 6-phosphate(2-) | intracellular | 2.2.1.1 | XNR_0245 or XNR_0246 or XNR_4929 | -
MNXR35645_i: sedoheptulose-7-phosphate:D-glyceraldehyde-3-phosphate glyceronetransferase | D-erythrose 4-phosphate(2-) + beta-D-fructofuranose 6-phosphate(2-) ⇌ sedoheptulose 7-phosphate(2-) + D-glyceraldehyde 3-phosphate | intracellular | 2.2.1.2 | XNR_4928 | -
MNXR39694_i: ATP:D-fructose-6-phosphate 1-phosphotransferase | H(+) + D-fructofuranose 1,6-bisphosphate(4-) + ADP ⇌ ATP + beta-D-fructofuranose 6-phosphate(2-) | intracellular | 2.7.1.11 | XNR_1407 or XNR_5592 or XNR_4139 | -
MNXR39683_i: D-Fructose-1,6-bisphosphate 1-phosphohydrolase | H2O + D-fructofuranose 1,6-bisphosphate(4-) ⇌ beta-D-fructofuranose 6-phosphate(2-) + phosphate | intracellular | 3.1.3.11 | XNR_4139 or XNR_1407 or XNR_5592 | -
MNXR35757_i: alpha-D-Glucose 6-phosphate ketol-isomerase | beta-D-fructofuranose 6-phosphate(2-) ⇌ alpha-D-glucose 6-phosphate(2-) | intracellular | 5.3.1.9 | XNR_4924 | -
MNXR39702_i: ADP:D-fructose-6-phosphate 1-phosphotransferase | H(+) + AMP + D-fructofuranose 1,6-bisphosphate(4-) ⇌ ADP + beta-D-fructofuranose 6-phosphate(2-) | intracellular | 2.7.1.146 | XNR_1407 or XNR_4139 or XNR_5592 | -

Genes: XNR_2411, XNR_3195, XNR_1407, XNR_5592, XNR_4139, XNR_4924, XNR_4585, XNR_0371, XNR_4847, XNR_4008, XNR_2061, XNR_0245, XNR_0246, XNR_4929, XNR_4316, XNR_5386, XNR_3007, XNR_5637, XNR_4925, XNR_0141, XNR_4927, XNR_4070, XNR_5146, XNR_4928, XNR_5582